Path2Models BMID000000142258: Cysteine and methionine metabolism
Organism: Thermoanaerobacterium thermosaccharolyticum M0795
30 reactions and 25 genes.
The model assigns no subsystems; reactions are grouped by the KEGG pathway of their KEGG reaction, so a group may be only a fragment of its pathway. Arrows are two-way because the pipeline did not curate directions.

1. ATP:L-aspartate 4-phosphotransferase (MNXR861_i), EC 2.7.2.4
   ATP + L-aspartate(1-) <-> 4-phosphonato-L-aspartic acid(2-) + ADP  (intracellular)
   Genes: Thethe_01363
   KEGG R00480

2. L-Aspartate-4-semialdehyde:NADP+ oxidoreductase (phosphorylating) (MNXR832_i), EC 1.2.1.11
   H(+) + 4-phosphonato-L-aspartic acid(2-) + NADPH <-> L-aspartate 4-semialdehyde + NADP(+) + phosphate  (intracellular)
   Genes: Thethe_01012
   KEGG R02291

3. L-Homoserine:NAD+ oxidoreductase (MNXR3044_i), EC 1.1.1.3
   H(+) + NADH(2-) + L-aspartate 4-semialdehyde <-> L-homoserine zwitterion + NAD(+)  (intracellular)
   Genes: Thethe_00045 or Thethe_02640
   KEGG R01773

4. L-homoserine:NADP+ oxidoreductase (MNXR3045_i), EC 1.1.1.3
   H(+) + L-aspartate 4-semialdehyde + NADPH <-> L-homoserine zwitterion + NADP(+)  (intracellular)
   Genes: Thethe_00045 or Thethe_02640
   KEGG R01775

5. Succinyl-CoA:L-homoserine O-succinyltransferase (MNXR3051_i), EC 2.3.1.46
   CoA + O-succinyl-L-homoserinate(1-) <-> L-homoserine zwitterion + succinyl-CoA(5-)  (intracellular)
   Genes: Thethe_00691
   KEGG R01777

6. 3-Mercaptolactate:NAD+ oxidoreductase (MNXR31849_i), EC 1.1.1.27
   H(+) + NADH(2-) + 3-mercaptopyruvate <-> NAD(+) + 3-Mercaptolactate  (intracellular)
   Genes: Thethe_02460
   KEGG R03104

7. Methylthioadenosine methylthioribohydrolase (MNXR55735_i), EC 3.2.2.16, 3.2.2.9
   adenine + 5-S-methyl-5-thio-alpha-D-ribofuranose <-> 5'-S-methyl-5'-thioadenosine + H2O  (intracellular)
   Genes: Thethe_01175
   KEGG R01401

8. S-adenosylmethioninamine:putrescine 3-aminopropyltransferase (MNXR4892_i), EC 2.5.1.16
   H(+) + spermidine(3+) + 5'-S-methyl-5'-thioadenosine <-> putrescine + S-adenosylmethioninaminium  (intracellular)
   Genes: Thethe_01315
   KEGG R01920

9. S-adenosyl-L-methionine carboxy-lyase [(5-deoxy-5-adenosyl)(3-aminopropyl)methylsulfonium-forming] (MNXR484_i), EC 4.1.1.50
   H(+) + S-adenosyl-L-methionine <-> CO(2) + S-adenosylmethioninaminium  (intracellular)
   Genes: Thethe_01329
   KEGG R00178

10. S-adenosylmethioninamine:spermidine 3-aminopropyltransferase (MNXR4895_i), EC 2.5.1.16, 2.5.1.22
   H(+) + 5'-S-methyl-5'-thioadenosine + spermine(4+) <-> spermidine(3+) + S-adenosylmethioninaminium  (intracellular)
   Genes: Thethe_01315
   KEGG R02869

11. L-cystathionine L-homocysteine-lyase (deaminating; pyruvate-forming) (MNXR1361_i), EC 4.4.1.8
   H2O + L-cystathionine dizwitterion <-> homocysteine zwitterion + NH4(+) + pyruvate  (intracellular)
   Genes: Thethe_01589 or Thethe_01702
   KEGG R01286

12. 5-Methyltetrahydrofolate:L-homocysteine S-methyltransferase (MNXR3495_i), EC 2.1.1.13, 2.1.1.14
   L-methionine zwitterion + (6S)-5,6,7,8-tetrahydrofolate <-> homocysteine zwitterion + 5-methyltetrahydrofolate(2-)  (intracellular)
   Genes: Thethe_00792
   KEGG R00946

13. S-(5-deoxy-D-ribos-5-yl)-L-homocysteine homocysteine-lyase [(4S)-4,5-dihydroxypentan-2,3-dione-forming] (MNXR4623_i), EC 4.4.1.21
   homocysteine zwitterion + (S)-4,5-dihydroxypentane-2,3-dione <-> S-(5-deoxy-D-ribos-5-yl)-L-homocysteine zwitterion  (intracellular)
   Genes: Thethe_02181
   KEGG R01291

14. S-Adenosyl-L-homocysteine homocysteinylribohydrolase (MNXR579_i), EC 3.2.2.9
   adenine + S-(5-deoxy-D-ribos-5-yl)-L-homocysteine zwitterion <-> S-adenosyl-L-homocysteine + H2O  (intracellular)
   Genes: Thethe_01175
   KEGG R00194

15. S-Adenosyl-L-methionine:L-homocysteine S-methyltransferase (MNXR2929_i), EC 2.1.1.-, 2.1.1.10
   H(+) + S-adenosyl-L-homocysteine + L-methionine zwitterion <-> homocysteine zwitterion + S-adenosyl-L-methionine  (intracellular)
   Genes: Thethe_00792
   KEGG R00650

16. ATP:L-methionine S-adenosyltransferase (MNXR3487_i), EC 2.5.1.6
   H2O + ATP + L-methionine zwitterion <-> diphosphate(3-) + S-adenosyl-L-methionine + phosphate  (intracellular)
   Genes: Thethe_02277
   KEGG R00177

17. O-acetyl-L-homoserine:hydrogen sulfide S-(3-amino-3-carboxypropyl)transferase (MNXR30666_i), EC 2.5.1.49, 4.2.99.10, 4.2.99.8
   O-acetyl-L-homoserine zwitterion + hydrogen sulfide <-> homocysteine zwitterion + acetate  (intracellular)
   Genes: Thethe_00705 or Thethe_01562 or Thethe_01571 or Thethe_01587
   KEGG R01287

18. O3-acetyl-L-serine:hydrogen-sulfide 2-amino-2-carboxyethyltransferase (MNXR30965_i), EC 2.5.1.47, 2.5.1.49, 2.5.1.65, 4.2.99.8
   acetate + L-cysteine zwitterion <-> O-acetyl-L-serine zwitterion + hydrogen sulfide  (intracellular)
   Genes: Thethe_00696 or Thethe_01588
   KEGG R00897

19. acetyl-CoA:L-serine O-acetyltransferase (MNXR4808_i), EC 2.3.1.30
   CoA + O-acetyl-L-serine zwitterion <-> acetyl-CoA(4-) + L-serine  (intracellular)
   Genes: Thethe_00359
   KEGG R00586

20. L-Serine hydro-lyase (MNXR4815_i), EC 4.3.1.17
   2-aminoacrylic acid + H2O <-> L-serine  (intracellular)
   Genes: Thethe_01636 or Thethe_01637
   KEGG R00590

21. L-Cysteine hydrogen-sulfide-lyase (deaminating; pyruvate-forming) (MNXR32753_i), EC 4.1.99.1, 4.4.1.1, 4.4.1.8
   H2O + L-cysteine zwitterion <-> H(+) + NH4(+) + pyruvate + hydrogen sulfide  (intracellular)
   Genes: Thethe_01589 or Thethe_01702
   KEGG R00782

22. L-methionine methanethiol-lyase (deaminating;2-oxobutanoate-forming) (MNXR3491_i), EC 4.4.1.11
   H2O + L-methionine zwitterion <-> NH4(+) + 2-oxobutanoate + methanethiol  (intracellular)
   Genes: Thethe_01586
   KEGG R00654

23. L-Cystine L-Cysteine-lyase (deaminating) (MNXR1351_i), EC 4.4.1.1, 4.4.1.8
   H2O + L-cystine zwitterion <-> NH4(+) + pyruvate + 3-disulfanyl-L-alanine zwitterion  (intracellular)
   Genes: Thethe_01589 or Thethe_01702
   KEGG R02408

24. O-acetyl-L-homoserine acetate-lyase (L-homocysteine forming) (MNXR14935_i), EC 2.5.1.49
   H(+) + thioredoxin + trioxidosulfanidosulfate(1-) + O-acetyl-L-homoserine zwitterion <-> homocysteine zwitterion + thioredoxin disulfide + acetate + HSO(3)(-)  (intracellular)
   Genes: Thethe_00705 or Thethe_01562 or Thethe_01571 or Thethe_01587
   KEGG R02026

25. Trimethylaminoacetate:L-homosysteine S-methyltransferase (MNXR949_i), EC 2.1.1.5
   homocysteine zwitterion + betaine <-> N,N-dimethylglycine zwitterion + L-methionine zwitterion  (intracellular)
   Genes: Thethe_00792
   KEGG R02821

26. 5-Methyltetrahydropteroyltri-L-glutamate:L-homocysteine S-methyltransferase (MNXR7613_i), EC 2.1.1.14
   homocysteine zwitterion + 5-methyltetrahydropteroyltri-L-glutamate(4-) <-> tetrahydropteroyltri-L-glutamate(4-) + L-methionine zwitterion  (intracellular)
   Genes: Thethe_00792
   KEGG R04405

27. L-cysteate:2-oxoglutarate aminotransferase (MNXR31786_i), EC 2.6.1.1
   2-oxoglutarate + L-cysteate(1-) <-> 3-sulfonatopyruvate(2-) + L-glutamate  (intracellular)
   Genes: Thethe_01345
   KEGG R02433

28. 3-sulfino-L-alanine:2-oxoglutarate aminotransferase (MNXR54915_i), EC 2.6.1.-, 2.6.1.1
   2-oxoglutarate + 3-sulfino-L-alanine <-> 3-sulfinyl-pyruvate + L-glutamate  (intracellular)
   Genes: Thethe_01345
   KEGG R02619

29. L-Cysteine:2-oxoglutarate aminotransferase (MNXR30967_i), EC 2.6.1.1, 2.6.1.3
   2-oxoglutarate + L-cysteine zwitterion <-> 3-mercaptopyruvate + L-glutamate  (intracellular)
   Genes: Thethe_01345
   KEGG R00895

30. L-cysteine:2-oxoglutarate aminotransferase (MNXR1357_i), EC 2.6.1.1
   2-oxoglutarate + L-cysteine zwitterion <-> 3-mercaptopyruvate + glutamate(1-)  (intracellular)
   Genes: Thethe_01345
   KEGG R00896

Genes: Thethe_01363, Thethe_01012, Thethe_00045, Thethe_02640, Thethe_01175, Thethe_01315, Thethe_01329, Thethe_00792, Thethe_01589, Thethe_01702, Thethe_02277, Thethe_02181, Thethe_01586, Thethe_00696, Thethe_01588, Thethe_00359, Thethe_01636, Thethe_01637, Thethe_01345, Thethe_02460, Thethe_00691, Thethe_00705, Thethe_01562, Thethe_01571, Thethe_01587